Anaplerotic Reactions in an organism or community that the file does not name
Subsystem of CP060288 (sDiegoMart/coralme), a genome-scale metabolic model of an organism or community that the file does not name. It holds 7 reactions and 6 genes.
The model file names no subsystems; reactions are grouped by the subsystem or pathway that their identifiers have in BiGG, VMH, KEGG or MetaCyc, so a group may be only a fragment of its pathway.

- Isocitrate => Succinate + Glyoxylate in the cytosol. Isocitrate lyase (EC 4.1.3.1), encoded by G_PA14_30050.
- H2O + Acetyl-CoA + Glyoxylate => H+ + CoA + L-Malate in the cytosol. Malate synthase (EC 2.3.3.9), encoded by G_PA14_06290.
- NAD+ + L-Malate => NADH + Pyruvate + CO2 in the cytosol. Malic enzyme (NAD) (EC 1.1.1.38, 1.1.1.39, 1.1.1.40), encoded by G_PA14_66680.
- NADP+ + L-Malate => NADPH + Pyruvate + CO2 in the cytosol. Malic enzyme (NADP) (EC 1.1.1.40), encoded by G_PA14_66680.
- H2O + Diphosphate => 2 Phosphate + H+ in the cytosol. Inorganic diphosphatase (EC 3.6.1.1), encoded by G_PA14_11690.
- H2O + CO2 + Phosphoenolpyruvate => Phosphate + H+ + Oxaloacetate in the cytosol. Phosphoenolpyruvate carboxylase (EC 4.1.1.31), encoded by G_PA14_16690.
- ATP + Oxaloacetate => ADP + CO2 + Phosphoenolpyruvate in the cytosol. Phosphoenolpyruvate carboxykinase (EC 4.1.1.49), encoded by G_PA14_68580.